Reactions with no subsystem in an organism or community that the file does not name (part 4 of 7)
Subsystem of eciCHO3595_unblocked (LewisLabUCSD/iCHO3K), a genome-scale metabolic model of an organism or community that the file does not name. It holds 1043 reactions and 1308 genes.

reaction | equation | compartment | EC | gene rule | PMID
ACOAD163n6p: acyl-CoA oxidase (n-6,C16:3) | o2 + 4z,7z,10z-hexadecatrienoyl coenzyme a → hydrogen peroxide + (2Z,4Z,7Z,10Z)-hexadecatetraenoyl-CoA | peroxisome | - | G_100689199 | -
ACOAD170m: acyl-CoA dehydrogenase (n-C17:0) | flavin adenine dinucleotide oxidized + heptadecanoyl coa → flavin adenine dinucleotide reduced + (2e)-heptadecenoyl-coa | mitochondrion | - | G_100763159 or G_100759026 or G_100767527 or G_100770943 | -
3HAD170m: 3-hydroxyacyl-CoA dehydratase (n-C17:0) | h2o + (2e)-heptadecenoyl-coa → 3-hydroxyheptadecanoyl-coa | mitochondrion | - | G_100757947 or G_100754654 | -
3HDH170m: 3-hydroxyacyl-CoA dehydrogenase (n-C17:0) | nicotinamide adenine dinucleotide + 3-hydroxyheptadecanoyl-coa → proton + nicotinamide adenine dinucleotide - reduced + 3-oxoheptadecanoyl-coa | mitochondrion | - | G_100757689 or G_100757947 or G_100761491 | -
ACACT170m: acetyl-CoA C-acyltransferase (n-C17:0) | coenzyme a + 3-oxoheptadecanoyl-coa → acetyl-coa + pentadecanoyl coenzyme a | mitochondrion | - | G_100765829 or G_100758239 | -
ACOAD181n9m: acyl-CoA dehydrogenase (n-9,C18:1) | flavin adenine dinucleotide oxidized + 9-octadecenoyl-coa; cis-9-octadecenoyl-coa → flavin adenine dinucleotide reduced + (2E,9Z)-octadecadienoyl-CoA(4-) | mitochondrion | - | G_100759026 or G_100767527 or G_100770943 | -
ACOAD182n6Em: acyl-CoA dehydrogenase (n-6,C18:2) | flavin adenine dinucleotide oxidized + 6Z,9Z-octadecadienoyl-CoA → flavin adenine dinucleotide reduced + trans,trans,trans-2,9,12-octadecatrienoyl-coa | mitochondrion | - | G_100763159 or G_100759026 or G_100767527 or G_100770943 | -
3HAD182n6Em: 3-hydroxyacyl-CoA dehydratase (n-6,C18:2) | h2o + trans,trans,trans-2,9,12-octadecatrienoyl-coa → (3S)-3-Hydroxylinoleoyl-CoA | mitochondrion | - | G_100757947 | -
3HDH182n6Em: 3-hydroxyacyl-CoA dehydrogenase (n-6,C18:2) | nicotinamide adenine dinucleotide + (3S)-3-Hydroxylinoleoyl-CoA → proton + nicotinamide adenine dinucleotide - reduced + 3-oxo-(9E,12E)-octadecadienoyl-CoA | mitochondrion | - | G_100757689 or G_100757947 or G_100761491 | -
ACACT182n6Em: acetyl-CoA C-acyltransferase (n-6,C18:2) | coenzyme a + 3-oxo-(9E,12E)-octadecadienoyl-CoA → acetyl-coa + trans7,10-hexadecadienoyl coenzyme a | mitochondrion | - | G_100765829 or G_100758239 | -
ACOAD162n6em: acyl-CoA dehydrogenase (n-6,C16:2) | flavin adenine dinucleotide oxidized + trans7,10-hexadecadienoyl coenzyme a → flavin adenine dinucleotide reduced + trans,trans,trans-2,7,10-hexadecatrienoyl-coa | mitochondrion | - | G_100763159 or G_100759026 or G_100767527 or G_100770943 | -
3HAD162n6em: 3-hydroxyacyl-CoA dehydratase (n-6,C16:2) | h2o + trans,trans,trans-2,7,10-hexadecatrienoyl-coa → (S)-3-Hydroxy-7Z,10Z-Hexadecadienoyl-CoA | mitochondrion | - | G_100757947 | -
3HDH162n6em: 3-hydroxyacyl-CoA dehydrogenase (n-6,C16:2) | nicotinamide adenine dinucleotide + (S)-3-Hydroxy-7Z,10Z-Hexadecadienoyl-CoA → proton + nicotinamide adenine dinucleotide - reduced + 3-Oxo-7Z,10Z-Hexadecadienoyl-CoA | mitochondrion | - | G_100757689 or G_100757947 or G_100761491 | -
ACACT162n6em: acetyl-CoA C-acyltransferase (n-6,C16:2) | coenzyme a + 3-Oxo-7Z,10Z-Hexadecadienoyl-CoA → acetyl-coa + trans5,8tetradecadienoyl coenzyme a | mitochondrion | - | G_100765829 or G_100758239 | -
ACOAD142n6em: acyl-CoA dehydrogenase (n-6,C14:2) | flavin adenine dinucleotide oxidized + trans5,8tetradecadienoyl coenzyme a → flavin adenine dinucleotide reduced + trans,trans,trans-2,5,8-tetradecatrienoyl-coa | mitochondrion | - | G_100763159 or G_100759026 or G_100767527 or G_100770943 | -
3HAD142n6em: 3-hydroxyacyl-CoA dehydratase (n-6,C14:2) | h2o + trans,trans,trans-2,5,8-tetradecatrienoyl-coa → (S)-3-hydroxy-(5E,8E)-tetradecadienoyl-CoA | mitochondrion | - | G_100757947 | -
3HDH142n6em: 3-hydroxyacyl-CoA dehydrogenase (n-6,C14:2) | nicotinamide adenine dinucleotide + (S)-3-hydroxy-(5E,8E)-tetradecadienoyl-CoA → proton + nicotinamide adenine dinucleotide - reduced + (S)-3-hydroxy-(5E,8E)-tetradecadienoyl-CoA | mitochondrion | - | G_100757689 or G_100757947 or G_100761491 | -
ACACT142n6em: acetyl-CoA C-acyltransferase (n-6,C14:2) | coenzyme a + (S)-3-hydroxy-(5E,8E)-tetradecadienoyl-CoA → acetyl-coa + trans 3,6 dodecadienoyl coenzyme a | mitochondrion | - | G_100765829 or G_100758239 | -
ACOAD183n3m: acyl-CoA dehydrogenase (n-3,C18:3) | flavin adenine dinucleotide oxidized → flavin adenine dinucleotide reduced | mitochondrion | - | G_100759026 or G_100767527 or G_100770943 | -
ACOAD183n3p: acyl-CoA oxidase (n-3,C18:3) | o2 → hydrogen peroxide | peroxisome | - | G_100689199 | -
ACOAD183n6m: acyl-CoA dehydrogenase (n-6,C18:3) | flavin adenine dinucleotide oxidized + gamma-linolenoyl-coa → flavin adenine dinucleotide reduced + (2Z,6Z,9Z,12Z)-octadecatetraenoyl-CoA | mitochondrion | - | G_100759026 or G_100767527 or G_100770943 | -
3HAD183n6m: 3-hydroxyacyl-CoA dehydratase (n-6,C18:3) | h2o + (2Z,6Z,9Z,12Z)-octadecatetraenoyl-CoA ⇌ (S)-3-hydroxy-(6Z,9Z,12Z,15Z)-ocatadecatetraenoyl-CoA | mitochondrion | - | G_100757947 | -
3HAD184n3m: 3-hydroxyacyl-CoA dehydratase (n-3,C18:4) | h2o + (2Z,6Z,9Z,12Z,15Z)-octadecapentenoyl-CoA ⇌ (S)-3-hydroxy-(6Z,9Z,12Z,15Z)-ocatadecatetraenoyl-CoA | mitochondrion | - | G_100757947 | -
DDCI184n6m: Dodecenoyl-CoA isomerase (n-3,C18:4) | (3Z,6Z,9Z,12Z)-octadecatetraenoyl-CoA ⇌ (2Z,6Z,9Z,12Z)-octadecatetraenoyl-CoA | mitochondrion | - | G_100763456 or G_100774222 | -
ACOAD204n3m: acyl-CoA dehydrogenase (n-3,C20:4) | flavin adenine dinucleotide oxidized + eicosatetranoyl coenzyme a → flavin adenine dinucleotide reduced + eicosa-2e,8z,11z,14z,17z-pentaenoyl-coa | mitochondrion | - | G_100767527 | -
3HAD204n3m: 3-hydroxyacyl-CoA dehydratase (n-3,C20:4) | h2o + eicosa-2e,8z,11z,14z,17z-pentaenoyl-coa ⇌ 3(s)-hydroxy-all-cis-8,11,14,17-eicosatetraenoyl-coa | mitochondrion | - | G_100757947 | -
3HDH204n3m: 3-hydroxyacyl-CoA dehydrogenase (n-3,C20:4) | nicotinamide adenine dinucleotide + 3(s)-hydroxy-all-cis-8,11,14,17-eicosatetraenoyl-coa → proton + nicotinamide adenine dinucleotide - reduced + 3-oxo-eicosa-8,11,14,17-all-cis-tetraenoyl-coa | mitochondrion | - | G_100757947 | -
ACACT204n3m: acetyl-CoA C-acyltransferase (n-3,C20:4) | coenzyme a + 3-oxo-eicosa-8,11,14,17-all-cis-tetraenoyl-coa → acetyl-coa + stearidonyl coenzyme a | mitochondrion | - | G_100765829 or G_100758239 | -
ACOAD184n3m: acyl-CoA dehydrogenase (n-3,C18:4) | flavin adenine dinucleotide oxidized + stearidonyl coenzyme a → flavin adenine dinucleotide reduced + (2Z,6Z,9Z,12Z,15Z)-octadecapentenoyl-CoA | mitochondrion | - | G_100759026 or G_100767527 or G_100770943 | -
DDCI185n3m: Dodecenoyl-CoA isomerase (n-3,C18:5) | (2Z,6Z,9Z,12Z,15Z)-octadecapentenoyl-CoA ⇌ (3z,6z,9z,12z,15z)-octadecapentaenoyl-coa (c18:5 fatty acyl-coa, derived from c20:5) | mitochondrion | - | G_100763456 or G_100774222 | -
ACOAD204n3p: acyl-CoA oxidase (n-3,C20:4) | o2 + eicosatetranoyl-coa; (8z,11z,14z,17z)-eicosatetraenoyl-coa → hydrogen peroxide + eicosa-2e,8z,11z,14z,17z-pentaenoyl-coa | peroxisome | - | G_100689199 | -
3HAD204n3p: 3-hydroxyacyl-CoA dehydratase (n-3,C20:4) | h2o + eicosa-2e,8z,11z,14z,17z-pentaenoyl-coa ⇌ 3(s)-hydroxy-all-cis-8,11,14,17-eicosatetraenoyl-coa | peroxisome | - | G_103161104 or G_100754698 | -
3HDH204n3p: 3-hydroxyacyl-CoA dehydrogenase (n-3,C20:4) | nicotinamide adenine dinucleotide + 3(s)-hydroxy-all-cis-8,11,14,17-eicosatetraenoyl-coa → proton + nicotinamide adenine dinucleotide - reduced + 3-oxo-eicosa-8,11,14,17-all-cis-tetraenoyl-coa | peroxisome | - | G_103161104 or G_100754698 | -
ACACT204n3p: acetyl-CoA C-acyltransferase (n-3,C20:4) | coenzyme a + 3-oxo-eicosa-8,11,14,17-all-cis-tetraenoyl-coa → acetyl-coa + stearidonyl coenzyme a | peroxisome | - | G_100754813 or G_100753943 | -
ACOAD184n3p: acyl-CoA oxidase (n-3,C18:4) | o2 + stearidonyl coenzyme a → hydrogen peroxide + (2Z,6Z,9Z,12Z,15Z)-octadecapentenoyl-CoA | peroxisome | - | G_100689199 | -
DDCI185n3p: Dodecenoyl-CoA isomerase (n-3,C18:5) | (2Z,6Z,9Z,12Z,15Z)-octadecapentenoyl-CoA ⇌ (3z,6z,9z,12z,15z)-octadecapentaenoyl-coa (c18:5 fatty acyl-coa, derived from c20:5) | peroxisome | - | G_100763456 or G_100754698 | -
ACOATE184p: peroxisomal acyl-CoA thioesterase (C18:4) | h2o + stearidonyl coenzyme a → proton + coenzyme a + stearidonic acid c18:4, n-3 | peroxisome | - | G_100769525 or G_100773433 | -
FACOAL184x: fatty-acid--CoA ligase (n-C18:4) | coenzyme a + atp c10h12n5o13p3 + stearidonic acid c18:4, n-3 → diphosphate + amp c10h12n5o7p + stearidonyl coenzyme a | peroxisome | - | G_100751492 or G_100752583 or G_100760496 or G_100773264 or G_100762894 or G_100754767 or G_100773126 or G_100773414 | -
ACOAD2251n3m: acyl-CoA dehydrogenase (n-3,C22:5) | flavin adenine dinucleotide oxidized + clupanodonyl coa → flavin adenine dinucleotide reduced + 2-trans-7,10,13,16,19-all-cis-docosahexaenoyl-coa | mitochondrion | - | G_100767527 | -
3HAD2251n3m: 3-hydroxyacyl-CoA dehydratase (n-3,C22:5) | h2o + 2-trans-7,10,13,16,19-all-cis-docosahexaenoyl-coa ⇌ 3(s)-hydroxy-docosa-7,10,13,16,19-all-cis-pentaenoyl-coa | mitochondrion | - | G_100757947 | -
3HDH2251n3m: 3-hydroxyacyl-CoA dehydrogenase (n-3,C22:5) | nicotinamide adenine dinucleotide + 3(s)-hydroxy-docosa-7,10,13,16,19-all-cis-pentaenoyl-coa → proton + nicotinamide adenine dinucleotide - reduced + 3-oxo-docosa-7,10,13,16,19-all-cis-pentaenoyl-coa | mitochondrion | - | G_100757947 | -
ACACT2251n3m: acetyl-CoA C-acyltransferase (n-3,C22:5) | coenzyme a + 3-oxo-docosa-7,10,13,16,19-all-cis-pentaenoyl-coa → acetyl-coa + timnodonyl coenzyme a | mitochondrion | - | G_100765829 or G_100758239 | -
ACOAD205n3m: acyl-CoA dehydrogenase (n-3,C20:5) | flavin adenine dinucleotide oxidized + timnodonyl coenzyme a → flavin adenine dinucleotide reduced + (2Z,5Z,8Z,11Z,14Z,17Z)-eicosahexaenoyl-CoA | mitochondrion | - | G_100767527 | -
3HAD205n3m: 3-hydroxyacyl-CoA dehydratase (n-3,C20:5) | h2o + (2Z,5Z,8Z,11Z,14Z,17Z)-eicosahexaenoyl-CoA ⇌ (S)-3-hyroxy-(5Z,8Z,11Z,14Z,17Z)-eicosapentaenoyl-CoA | mitochondrion | - | G_100757947 | -
3HDH205n3m: 3-hydroxyacyl-CoA dehydrogenase (n-3,C20:5) | nicotinamide adenine dinucleotide + (S)-3-hyroxy-(5Z,8Z,11Z,14Z,17Z)-eicosapentaenoyl-CoA → proton + nicotinamide adenine dinucleotide - reduced + 3-oxo-(5Z,8Z,11Z,14Z,17Z)-eicosapentaenoyl-CoA | mitochondrion | - | G_100757947 | -
ACACT205n3m: acetyl-CoA C-acyltransferase (n-3,C20:5) | coenzyme a + 3-oxo-(5Z,8Z,11Z,14Z,17Z)-eicosapentaenoyl-CoA → acetyl-coa + (3z,6z,9z,12z,15z)-octadecapentaenoyl-coa (c18:5 fatty acyl-coa, derived from c20:5) | mitochondrion | - | G_100765829 or G_100758239 | -
ACOAD2251n3p: acyl-CoA dehydrogenase (n-3,C22:5) | clupanodonyl coa + flavin adenine dinucleotide oxidized → flavin adenine dinucleotide reduced + 2-trans-7,10,13,16,19-all-cis-docosahexaenoyl-coa | peroxisome | - | G_100689199 | -
3HAD2251n3p: 3-hydroxyacyl-CoA dehydratase (n-3,C22:5) | h2o + 2-trans-7,10,13,16,19-all-cis-docosahexaenoyl-coa ⇌ 3(s)-hydroxy-docosa-7,10,13,16,19-all-cis-pentaenoyl-coa | peroxisome | - | G_103161104 or G_100754698 | -
3HDH2251n3p: 3-hydroxyacyl-CoA dehydrogenase (n-3,C22:5) | nicotinamide adenine dinucleotide + 3(s)-hydroxy-docosa-7,10,13,16,19-all-cis-pentaenoyl-coa → proton + nicotinamide adenine dinucleotide - reduced + 3-oxo-docosa-7,10,13,16,19-all-cis-pentaenoyl-coa | peroxisome | - | G_103161104 or G_100754698 | -
ACACT2251n3p: acetyl-CoA C-acyltransferase (n-3,C22:5) | coenzyme a + 3-oxo-docosa-7,10,13,16,19-all-cis-pentaenoyl-coa → acetyl-coa + timnodonyl coenzyme a | peroxisome | - | G_100754813 or G_100753943 | -
ACOAD205n3p: acyl-CoA oxidase (n-3,C20:5) | o2 + timnodonyl coenzyme a → hydrogen peroxide + (2Z,5Z,8Z,11Z,14Z,17Z)-eicosahexaenoyl-CoA | peroxisome | - | G_100689199 | -
3HAD205n3p: 3-hydroxyacyl-CoA dehydratase (n-3,C20:5) | h2o + (2Z,5Z,8Z,11Z,14Z,17Z)-eicosahexaenoyl-CoA ⇌ (S)-3-hyroxy-(5Z,8Z,11Z,14Z,17Z)-eicosapentaenoyl-CoA | peroxisome | - | G_103161104 or G_100754698 | -
3HDH205n3p: 3-hydroxyacyl-CoA dehydrogenase (n-3,C20:5) | nicotinamide adenine dinucleotide + (S)-3-hyroxy-(5Z,8Z,11Z,14Z,17Z)-eicosapentaenoyl-CoA → proton + nicotinamide adenine dinucleotide - reduced + 3-oxo-(5Z,8Z,11Z,14Z,17Z)-eicosapentaenoyl-CoA | peroxisome | - | G_103161104 or G_100754698 | -
ACACT205n3p: acetyl-CoA C-acyltransferase (n-3,C20:5) | coenzyme a + 3-oxo-(5Z,8Z,11Z,14Z,17Z)-eicosapentaenoyl-CoA → acetyl-coa + (3z,6z,9z,12z,15z)-octadecapentaenoyl-coa (c18:5 fatty acyl-coa, derived from c20:5) | peroxisome | - | G_100754813 or G_100753943 | -
ACOAD226n3m: acyl-CoA dehydrogenase (n-3,C22:6) | flavin adenine dinucleotide oxidized + cervonyl coenzyme a → flavin adenine dinucleotide reduced + (2E,4Z,7Z,10Z,13Z,16Z,19Z)-docosaheptaenoyl-coenzyme A | mitochondrion | - | G_100767527 | -
3HAD226n3m: 3-hydroxyacyl-CoA dehydratase (n-3,C22:6) | h2o + (2E,4Z,7Z,10Z,13Z,16Z,19Z)-docosaheptaenoyl-coenzyme A ⇌ 3(s)-hydroxy-docosa-7,10,13,16-all-cis-tetraenoyl-coa | mitochondrion | - | G_100757947 | -
3HDH226n3m: 3-hydroxyacyl-CoA dehydrogenase (n-3,C22:6) | nicotinamide adenine dinucleotide + 3(s)-hydroxy-docosa-7,10,13,16-all-cis-tetraenoyl-coa → proton + nicotinamide adenine dinucleotide - reduced + (7Z,10Z,13Z,16Z)-3-oxodocosatetraenoyl-CoA(4-) | mitochondrion | - | G_100757947 | -
ACACT226n3m: acetyl-CoA C-acyltransferase (n-3,C22:6) | coenzyme a + (7Z,10Z,13Z,16Z)-3-oxodocosatetraenoyl-CoA(4-) → acetyl-coa + timnodonyl coenzyme a | mitochondrion | - | G_100765829 or G_100758239 | -
ACOAD244n6m: acyl-CoA dehydrogenase (n-6,C24:4) | flavin adenine dinucleotide oxidized + tetracosatetraenoyl coenzyme a → flavin adenine dinucleotide reduced + 2-trans-9,12,15,18-all-cis-tetracosapentaenoyl-coa | mitochondrion | - | G_100767527 | -
3HAD244n6m: 3-hydroxyacyl-CoA dehydratase (n-6,C24:4) | h2o + 2-trans-9,12,15,18-all-cis-tetracosapentaenoyl-coa ⇌ 3(s)-hydroxy-tetracosa-12,15,18,21-all-cis-tetraenoyl-coa | mitochondrion | - | G_100757947 | -
3HDH244n6m: 3-hydroxyacyl-CoA dehydrogenase (n-6,C24:4) | nicotinamide adenine dinucleotide + 3(s)-hydroxy-tetracosa-12,15,18,21-all-cis-tetraenoyl-coa → proton + nicotinamide adenine dinucleotide - reduced + 3-oxo-tetracosa-9,12,15,18-all-cis-tetraenoyl-coa | mitochondrion | - | G_100757947 | -
ACACT244n6m: acetyl-CoA C-acyltransferase (n-6,C24:4) | coenzyme a + 3-oxo-tetracosa-9,12,15,18-all-cis-tetraenoyl-coa → acetyl-coa + adrenyl coenzyme a | mitochondrion | - | G_100765829 or G_100758239 | -
ACOAD224n6m: acyl-CoA dehydrogenase (n-6,C22:4) | flavin adenine dinucleotide oxidized + adrenyl coenzyme a → flavin adenine dinucleotide reduced + 2e,7z,10z,13z,16z-docosapentaenoyl-coa | mitochondrion | - | G_100767527 | -
3HAD224n6m: 3-hydroxyacyl-CoA dehydratase (n-6,C22:4) | h2o + 2e,7z,10z,13z,16z-docosapentaenoyl-coa ⇌ 3(s)-hydroxy-cis-15-tetracosaenoyl-coa | mitochondrion | - | G_100757947 | -
3HDH224n6m: 3-hydroxyacyl-CoA dehydrogenase (n-6,C22:4) | nicotinamide adenine dinucleotide + 3(s)-hydroxy-cis-15-tetracosaenoyl-coa → proton + nicotinamide adenine dinucleotide - reduced + 3-oxo-cis-15-tetracosaenoyl-coa | mitochondrion | - | G_100757947 | -
ACACT224n6m: acetyl-CoA C-acyltransferase (n-6,C22:4) | coenzyme a + 3-oxo-cis-15-tetracosaenoyl-coa → acetyl-coa + c20:4-coa | mitochondrion | - | G_100765829 or G_100758239 | -
ACOAD204n6m: acyl-CoA dehydrogenase (n-6,C20:4) | flavin adenine dinucleotide oxidized + c20:4-coa → flavin adenine dinucleotide reduced + 2-trans-cis,cis,cis,cis-4,8,11,14-eicosapentaenoyl-coa | mitochondrion | - | G_100767527 | -
3HAD204n6m: 3-hydroxyacyl-CoA dehydratase (n-6,C20:4) | h2o + 2-trans-cis,cis,cis,cis-4,8,11,14-eicosapentaenoyl-coa ⇌ (S)-3-hyroxy-(5Z,8Z,11Z,14Z)-eicosatetraenoyl-CoA | mitochondrion | - | G_100757947 | -
3HDH204n6m: 3-hydroxyacyl-CoA dehydrogenase (n-6,C20:4) | nicotinamide adenine dinucleotide + (S)-3-hyroxy-(5Z,8Z,11Z,14Z)-eicosatetraenoyl-CoA → proton + nicotinamide adenine dinucleotide - reduced + 3-oxo-(5Z,8Z,11Z,14Z)-eicosatetraenoyl-CoA | mitochondrion | - | G_100757947 | -
ACACT204n6m: acetyl-CoA C-acyltransferase (n-6,C20:4) | coenzyme a + 3-oxo-(5Z,8Z,11Z,14Z)-eicosatetraenoyl-CoA → acetyl-coa + (3Z,6Z,9Z,12Z)-octadecatetraenoyl-CoA | mitochondrion | - | G_100765829 or G_100758239 | -
DDCI225n3m: Dodecenoyl-CoA isomerase (n-3,C22:5) | 2e,7z,10z,13z,16z-docosapentaenoyl-coa ⇌ (3Z,7Z,10Z,13Z,16Z)-docosapentaenoyl-CoA | mitochondrion | - | G_100763456 or G_100774222 | -
DECR226n3m: 2,4 Dienoyl-CoA reductase (n-3,C22:5) | proton + nicotinamide adenine dinucleotide phosphate - reduced + (2Z,4Z,7Z,10Z,13Z,16Z)-docosahexaenoyl-CoA ⇌ nicotinamide adenine dinucleotide phosphate + (3Z,7Z,10Z,13Z,16Z)-docosapentaenoyl-CoA | mitochondrion | - | G_100753128 | -
ACOAD244n6p: acyl-CoA oxidase (n-6,C24:4) | o2 + tetracosatetraenoyl coenzyme a → hydrogen peroxide + 2-trans-9,12,15,18-all-cis-tetracosapentaenoyl-coa | peroxisome | - | G_100689199 | -
3HAD244n6p: 3-hydroxyacyl-CoA dehydratase (n-6,C24:4) | h2o + 2-trans-9,12,15,18-all-cis-tetracosapentaenoyl-coa ⇌ 3(s)-hydroxy-tetracosa-12,15,18,21-all-cis-tetraenoyl-coa | peroxisome | - | G_103161104 or G_100754698 | -
3HDH244n6p: 3-hydroxyacyl-CoA dehydrogenase (n-6,C24:4) | nicotinamide adenine dinucleotide + 3(s)-hydroxy-tetracosa-12,15,18,21-all-cis-tetraenoyl-coa → proton + nicotinamide adenine dinucleotide - reduced + 3-oxo-tetracosa-9,12,15,18-all-cis-tetraenoyl-coa | peroxisome | - | G_103161104 or G_100754698 | -
ACACT244n6p: acetyl-CoA C-acyltransferase (n-6,C24:4) | coenzyme a + 3-oxo-tetracosa-9,12,15,18-all-cis-tetraenoyl-coa → acetyl-coa + adrenyl coenzyme a | peroxisome | - | G_100754813 or G_100753943 | -
ACOAD224n6p: acyl-CoA oxidase (n-6,C22:4) | o2 + adrenyl coenzyme a → hydrogen peroxide + 2e,7z,10z,13z,16z-docosapentaenoyl-coa | peroxisome | - | G_100689199 | -
3HAD224n6p: 3-hydroxyacyl-CoA dehydratase (n-6,C22:4) | h2o + 2e,7z,10z,13z,16z-docosapentaenoyl-coa ⇌ 3(s)-hydroxy-cis-15-tetracosaenoyl-coa | peroxisome | - | G_103161104 or G_100754698 | -
ACOAD245n6m: acyl-CoA dehydrogenase (n-6,C24:5) | flavin adenine dinucleotide oxidized + tetracosapentaenoyl coenzyme a, n-6 → flavin adenine dinucleotide reduced + (6Z,9Z,12Z,15Z)-tetracosahexaenoyl-CoA | mitochondrion | - | G_100767527 | -
3HAD245n6m: 3-hydroxyacyl-CoA dehydratase (n-6,C24:5) | h2o + (6Z,9Z,12Z,15Z)-tetracosahexaenoyl-CoA ⇌ (S)-3-hydroxy-(6Z,9Z,12Z,15Z,18Z)-tetracosapentaenoyl-CoA | mitochondrion | - | G_100757947 | -
3HDH245n6m: 3-hydroxyacyl-CoA dehydrogenase (n-6,C24:5) | nicotinamide adenine dinucleotide + (S)-3-hydroxy-(6Z,9Z,12Z,15Z,18Z)-tetracosapentaenoyl-CoA → proton + nicotinamide adenine dinucleotide - reduced + (6Z,9Z,12Z,15Z,18Z)-3-oxotetracosapentaenoyl-CoA(4-) | mitochondrion | - | G_100757947 | -
ACACT245n6m: acetyl-CoA C-acyltransferase (n-6,C24:5) | coenzyme a + (6Z,9Z,12Z,15Z,18Z)-3-oxotetracosapentaenoyl-CoA(4-) → acetyl-coa + docosa-4,7,10,13,16-pentaenoyl coenzyme a | mitochondrion | - | G_100765829 or G_100758239 | -
ACOAD225n3m: acyl-CoA dehydrogenase (n-3,C22:5) | flavin adenine dinucleotide oxidized + docosa-4,7,10,13,16-pentaenoyl coenzyme a → flavin adenine dinucleotide reduced + (2Z,4Z,7Z,10Z,13Z,16Z)-docosahexaenoyl-CoA | mitochondrion | - | G_100767527 | -
ACOAD245n6p: acyl-CoA oxidase (n-6,C24:5) | o2 + tetracosapentaenoyl coenzyme a, n-6 → hydrogen peroxide + (6Z,9Z,12Z,15Z)-tetracosahexaenoyl-CoA | peroxisome | - | G_100689199 | -
3HAD245n6p: 3-hydroxyacyl-CoA dehydratase (n-6,C24:5) | h2o + (6Z,9Z,12Z,15Z)-tetracosahexaenoyl-CoA ⇌ (S)-3-hydroxy-(6Z,9Z,12Z,15Z,18Z)-tetracosapentaenoyl-CoA | peroxisome | - | G_103161104 or G_100754698 | -
ACOAD246n3p: acyl-CoA oxidase (n-3,C24:6) | o2 + tetracosahexaenoyl coenzyme a → hydrogen peroxide + coa molecule that has a modified version of the same 24-carbon fatty acid, with a hydroxyl group added at the third carbon position | peroxisome | - | G_100689199 | -
3HAD246n3p: 3-hydroxyacyl-CoA dehydratase (n-3,C24:6) | h2o + coa molecule that has a modified version of the same 24-carbon fatty acid, with a hydroxyl group added at the third carbon position ⇌ (3s)-hydroxy-tetracosa-6,9,12,15,18,21-all-cis-hexaenoyl coenzyme a | peroxisome | - | G_103161104 or G_100754698 | -
3HDH246n3p: 3-hydroxyacyl-CoA dehydrogenase (n-3,C24:6) | nicotinamide adenine dinucleotide + (3s)-hydroxy-tetracosa-6,9,12,15,18,21-all-cis-hexaenoyl coenzyme a → proton + nicotinamide adenine dinucleotide - reduced + 3-oxo-(6Z,9Z,12Z,15Z,18Z,21Z)-tetracosahexaenoyl-CoA | peroxisome | - | G_103161104 or G_100754698 | -
ACACT246n3p: acetyl-CoA C-acyltransferase (n-3,C24:6) | coenzyme a + 3-oxo-(6Z,9Z,12Z,15Z,18Z,21Z)-tetracosahexaenoyl-CoA → acetyl-coa + cervonyl coenzyme a | peroxisome | - | G_100754813 or G_100753943 | -
ACOAD226n3p: acyl-CoA oxidase (n-3,C22:6) | o2 + cervonyl coenzyme a → hydrogen peroxide + (2E,4Z,7Z,10Z,13Z,16Z,19Z)-docosaheptaenoyl-coenzyme A | peroxisome | - | G_100689199 | -
3HAD226n3p: 3-hydroxyacyl-CoA dehydratase (n-3,C22:6) | h2o + (2E,4Z,7Z,10Z,13Z,16Z,19Z)-docosaheptaenoyl-coenzyme A ⇌ 3(s)-hydroxy-docosa-7,10,13,16-all-cis-tetraenoyl-coa | peroxisome | - | G_103161104 or G_100754698 | -
3HDH226n3p: 3-hydroxyacyl-CoA dehydrogenase (n-3,C22:6) | nicotinamide adenine dinucleotide + 3(s)-hydroxy-docosa-7,10,13,16-all-cis-tetraenoyl-coa → proton + nicotinamide adenine dinucleotide - reduced + (7Z,10Z,13Z,16Z)-3-oxodocosatetraenoyl-CoA(4-) | peroxisome | - | G_103161104 or G_100754698 | -
ACACT226n3p: acetyl-CoA C-acyltransferase (n-3,C22:6) | coenzyme a + (7Z,10Z,13Z,16Z)-3-oxodocosatetraenoyl-CoA(4-) → acetyl-coa + timnodonyl coenzyme a | peroxisome | - | G_100754813 or G_100753943 | -
RE3140X: Enoyl Coenzyme A Hydratase | h2o + trans-2-all-cis-6,9,12,15,18,21-tetracosaheptaenoyl coenzyme a ⇌ (3s)-hydroxy-tetracosa-6,9,12,15,18,21-all-cis-hexaenoyl coenzyme a | peroxisome | - | G_100754698 | -
ACOAD260p: acyl-CoA oxidase (n-C26:0) | o2 + hexacosanoyl coa n c260coa c47h82n7o17p3s → hydrogen peroxide + trans-2,3-dehydrohexacosanoyl-coa | peroxisome | - | G_100689199 | -
3HAD260p: 3-hydroxyacyl-CoA dehydratase (n-C26:0) | h2o + trans-2,3-dehydrohexacosanoyl-coa ⇌ 3-hydroxyhexacosanoyl coa | peroxisome | - | G_103161104 or G_100754698 | -
ACACT260p: acetyl-CoA C-acyltransferase (n-C26:0) | coenzyme a + 3-hydroxyhexacosanoyl coa → acetyl-coa + Lignoceroyl coenzyme A | peroxisome | - | G_100754813 or G_100753943 | -
ACOAS: acetyl CoA synthase | coenzyme a + 5-acetylphosphoadenosine → amp c10h12n5o7p + 2 proton + acetyl-coa | cytosol | - | G_100750893 or G_100752902 | -
RE1234C: Spermidine acetyltransferase | acetyl-coa + spermidine → proton + coenzyme a + n1-acetylspermidine | cytosol | - | G_100757665 or G_100689427 | -
HMGCOASi: Hydroxymethylglutaryl CoA synthase (ir) | h2o + acetyl-coa + acetoacetyl-coa → proton + coenzyme a + hydroxymethylglutaryl coa c27h39n7o20p3s | cytosol | - | G_100762235 | -
HMGCOARc: Hydroxymethylglutaryl CoA reductase (ir) in cytosol | 2 proton + 2 nicotinamide adenine dinucleotide phosphate - reduced + hydroxymethylglutaryl coa c27h39n7o20p3s ⇌ 2 nicotinamide adenine dinucleotide phosphate + coenzyme a + (r)-mevalonate; 3,5-dihydroxy-3-methylvaleric acid | cytosol | - | G_100756363 | -
GapFill-R03778 | acetyl-coa + octenoyl coenzyme a ⇌ coenzyme a + 3-oxodecanoyl-coa | cytosol | - | G_100758239 or G_100757558 | -
GapFill-R04743 | nicotinamide adenine dinucleotide + (s)-3-hydroxydecanoyl-coa ⇌ proton + nicotinamide adenine dinucleotide - reduced + 3-oxodecanoyl-coa | cytosol | - | G_100754698 or G_100757947 or G_100761491 | -
SIAOACET: sialate O-acetyltransferase | proton + acetyl-coa + n-acetylneuraminate → coenzyme a + n-acetyl-7-o-acetylneuraminate | cytosol | - | G_100766850 | -
SIAACTE: N-Acyl-O-Acetylneuraminate O-Acetylesterase | h2o + n-acetyl-7-o-acetylneuraminate → 2 proton + acetate + n-acetylneuraminate | cytosol | - | G_100754185 | -
r0097: Acetate:CoA ligase (AMP-forming) Pyruvate metabolism EC:6.2.1.1 | atp c10h12n5o13p3 + proton + acetate → diphosphate + acetyl adenylate | cytosol | 6.2.1.1 | G_100752902 or G_100769754 | -
r0068: Acetyl adenylate:CoA ligase (AMP-forming) Pyruvate metabolism EC:6.2.1.1 | coenzyme a + acetyl adenylate → amp c10h12n5o7p + proton + acetyl-coa | cytosol | 6.2.1.1 | G_100752902 or G_100769754 | -
ACOAHi: acetyl-CoA hydrolase | h2o + acetyl-coa → proton + acetate + coenzyme a | cytosol | - | G_100752768 | -
ACNMLr: N-Acetylneuraminate lyase (reversible) | n-acetylneuraminate ⇌ pyruvate + n-acetyl-d-mannosamine | cytosol | - | G_100766218 | -
GapFill-R04941 | h2o + selenocystathionine ⇌ ammonium + pyruvate + selenohomocysteine | cytosol | - | - | -
GapFill-R04018 | n-acetylneuraminate + d-galactosyl-n-acylsphingosine ⇌ h2o + gm4-pool | cytosol | - | G_100689090 or G_100689301 or G_100689373 or G_100774175 | -
ACOATE100p: peroxisomal acyl-CoA thioesterase (C10:0) | h2o + decanoyl-coa (n-c10:0coa) → proton + coenzyme a + decanoate (n-c10:0) | peroxisome | - | G_100769525 or G_100773433 | -
ACOATE160: acyl-CoA thioesterase (C16:0) | h2o + palmitoyl-coa (n-c16:0coa) → proton + coenzyme a + hexadecanoate (n-c16:0) | cytosol | - | G_100755154 or G_100752371 or G_100758652 or G_100752768 or G_100769809 | -
ACOATE161m: mitochondrial acyl-CoA thioesterase (C16:1) | h2o + hexadec-2-enoyl-CoA → coenzyme a + proton + hexadecenoate (n-c16:1) | mitochondrion | - | G_100755154 or G_100761882 or G_100758652 or G_100769809 or G_100769525 or G_100752371 | -
ACOATE181: acyl-coenzyme A thioesterase (n-C18:1CoA) | h2o + 9-octadecenoyl-coa; cis-9-octadecenoyl-coa → proton + coenzyme a + octadecenoate (n-c18:1) | cytosol | - | G_100755154 or G_100752371 or G_100758652 or G_100752768 or G_100769809 | -
ACOATE1812: acyl-CoA thioesterase (C18:12) | h2o + trans-octadec-2-enoyl-coa → proton + coenzyme a + elaidic acid | cytosol | - | G_100755154 or G_100752371 or G_100758652 or G_100752768 or G_100769809 | -
ACOATE181m: mitochondrial acyl-CoA thioesterase (C18:1) | h2o + 9-octadecenoyl-coa; cis-9-octadecenoyl-coa → coenzyme a + proton + octadecenoate (n-c18:1); cis-9-octadecenoate | mitochondrion | - | G_100755154 or G_100752371 or G_100758652 or G_100769809 or G_100769525 | -
ACOATE226m: acyl-coenzyme A thioesterase (n-C22:6CoA) | h2o + cervonyl coenzyme a → coenzyme a + proton + cervonic acid, c22:6 n-3 | mitochondrion | - | G_100755154 or G_100752371 or G_100758652 or G_100752768 or G_100769809 | -
AMACRPRISTp: alpha-Methylacyl-CoA racemase (pristanoyl-CoA) | pristanoyl-coa; 2,6,10,14-tetramethylpentadecanoyl-coa ⇌ (2s)-pristanoyl coenzyme a | peroxisome | - | G_100758278 | -
DDCI102n3m: Dodecenoyl-CoA isomerase (n-3,C10:2) | 2-trans-7-cis-decadienoyl-coa ⇌ (3z,7z)-decadienoyl-coa | mitochondrion | - | G_100763456 or G_100774222 | -
DDCI102n3p: Dodecenoyl-CoA isomerase (n-3,C10:2) | 2-trans-7-cis-decadienoyl-coa ⇌ (3z,7z)-decadienoyl-coa | peroxisome | - | G_100763456 or G_100754698 | -
DDCI164n3p: Dodecenoyl-CoA isomerase (n-3,C16:4) | (3Z,7Z,10Z,13Z)-hexadecatetraenoyl-CoA ⇌ (2Z,7Z,10Z,13Z)-hexadecatetraenoyl-CoA | peroxisome | - | G_100763456 or G_100754698 | -
3HAD163n3p: 3-hydroxyacyl-CoA dehydratase (n-3,C16:3) | h2o + (2Z,7Z,10Z,13Z)-hexadecatetraenoyl-CoA ⇌ (S)-3-hydroxy-(7Z,10Z,13Z)-hexadecatrienoyl-CoA | peroxisome | - | G_103161104 or G_100754698 | -
3HDH163n3p: 3-hydroxyacyl-CoA dehydrogenase (n-3,C16:3) | nicotinamide adenine dinucleotide + (S)-3-hydroxy-(7Z,10Z,13Z)-hexadecatrienoyl-CoA → proton + nicotinamide adenine dinucleotide - reduced + 3-oxo-(7Z,10Z,13Z)-hexadecatrienoyl-CoA | peroxisome | - | G_103161104 or G_100754698 | -
ACACT163n3p: acetyl-CoA C-acyltransferase (n-3,C16:3) | coenzyme a + 3-oxo-(7Z,10Z,13Z)-hexadecatrienoyl-CoA → acetyl-coa + cis,cis,cis-5,8,11-tetradecatrienoyl-coa | peroxisome | - | G_100754813 or G_100753943 | -
ACOAD143n3p: acyl-CoA oxidase (n-3,C14:3) | o2 + cis,cis,cis-5,8,11-tetradecatrienoyl-coa → hydrogen peroxide + (2Z,5Z,8Z,11Z)-tetradecatetraenoyl-CoA | peroxisome | - | G_100689199 | -
3HAD143n3p: 3-hydroxyacyl-CoA dehydratase (n-3,C14:3) | h2o + (2Z,5Z,8Z,11Z)-tetradecatetraenoyl-CoA ⇌ (S)-3-hydroxy-(5Z,8Z,11Z)-tetradecatrienoyl-CoA | peroxisome | - | G_103161104 or G_100754698 | -
3HDH143n3p: 3-hydroxyacyl-CoA dehydrogenase (n-3,C14:3) | nicotinamide adenine dinucleotide + (S)-3-hydroxy-(5Z,8Z,11Z)-tetradecatrienoyl-CoA → proton + nicotinamide adenine dinucleotide - reduced + 3-oxo-(5Z,8Z,11Z)-tetradecatrienoyl-CoA | peroxisome | - | G_103161104 or G_100754698 | -
ACACT143n3p: acetyl-CoA C-acyltransferase (n-3,C14:3) | coenzyme a + 3-oxo-(5Z,8Z,11Z)-tetradecatrienoyl-CoA → acetyl-coa + cis,cis,cis-3,6,9-dodecatrienoyl-coa | peroxisome | - | G_100754813 or G_100753943 | -
DDCI123n3p: Dodecenoyl-CoA isomerase (n-3,C12:3) | cis,cis,cis-3,6,9-dodecatrienoyl-coa ⇌ (2e,6z,9z)-dodecatrienoyl-coa | peroxisome | - | G_100763456 or G_100754698 | -
3HAD123n3p: 3-hydroxyacyl-CoA dehydratase (n-3,C12:3) | h2o + (2e,6z,9z)-dodecatrienoyl-coa ⇌ (S)-3-hydroxy-(6Z,9Z)-dodecadienoyl-CoA | peroxisome | - | G_103161104 or G_100754698 | -
3HDH123n3p: 3-hydroxyacyl-CoA dehydrogenase (n-3,C12:3) | nicotinamide adenine dinucleotide + (S)-3-hydroxy-(6Z,9Z)-dodecadienoyl-CoA → proton + nicotinamide adenine dinucleotide - reduced + (S)-3-hydroxy-(6Z,9Z)-dodecadienoyl-CoA | peroxisome | - | G_103161104 or G_100754698 | -
ACACT123n3p: acetyl-CoA C-acyltransferase (n-3,C12:3) | coenzyme a + (S)-3-hydroxy-(6Z,9Z)-dodecadienoyl-CoA → acetyl-coa + (4z,7z)-decadienoyl-coa | peroxisome | - | G_100754813 or G_100753943 | -
DMNONCRNCPT2: carnitine fatty-acyl transferase (4,8 dimethylnonanoyl carnitine) | coenzyme a + 4,8 dimethylnonanoyl carnitine → l-carnitine + 4,8 dimethylnonanoyl-coa | mitochondrion | - | G_100766757 | -
AMACRDMNm: alpha-Methylacyl-CoA racemase (dimethyl-nonanoyl-CoA) | 4,8 dimethylnonanoyl-coa ⇌ 4(s),8-dimethyl-nonanoyl-coa | mitochondrion | - | G_100758278 | -
ACOADDMNm: acyl-CoA dehydrogenase (dimethyl-nonanoyl-CoA) | flavin adenine dinucleotide oxidized + 4(s),8-dimethyl-nonanoyl-coa → flavin adenine dinucleotide reduced + 4(r),8-dimethyl-trans-2-nonenoyl coenzyme a | mitochondrion | - | G_100759026 or G_100767527 or G_100770943 | -
3HADDMNm: 3-hydroxyacyl-CoA dehydratase (dimethyl-nonanoyl-CoA) | h2o + 4(r),8-dimethyl-trans-2-nonenoyl coenzyme a ⇌ 3(s)-hydroxy-4(r),8-dimethyl-nonanoyl-coa | mitochondrion | - | G_100757947 | -
3HDHDMNm: 3-hydroxyacyl-CoA dehydrogenase (dimethyl-nonanoyl-CoA) | nicotinamide adenine dinucleotide + 3(s)-hydroxy-4(r),8-dimethyl-nonanoyl-coa → proton + nicotinamide adenine dinucleotide - reduced + 3-oxo-4(r),8-dimethyl-nonanoyl-coa | mitochondrion | - | G_100757947 | -
ACACTDMNm: acetyl-CoA C-acyltransferase (dimethyl-nonanoyl-CoA) | coenzyme a + 3-oxo-4(r),8-dimethyl-nonanoyl-coa → acetyl-coa + 2,6 dimethylheptanoyl-coa | mitochondrion | - | G_100765829 or G_100758239 | -
AMACRDMHPm: alpha-Methylacyl-CoA racemase (dimethyl-heptanoyl-CoA) | 2,6 dimethylheptanoyl-coa ⇌ 2(s),6-dimethyl-heptanoyl-coa | mitochondrion | - | G_100758278 | -
ACOADDMHPm: acyl-CoA dehydrogenase (dimethyl-heptanoyl-CoA) | flavin adenine dinucleotide oxidized + 2(s),6-dimethyl-heptanoyl-coa → flavin adenine dinucleotide reduced + 2,6-dimethyl-trans-2-heptenoyl coenzyme a | mitochondrion | - | G_100759026 or G_100767527 or G_100770943 | -
3HADDMHPm: 3-hydroxyacyl-CoA dehydratase (dimethyl-heptanoyl-CoA) | h2o + 2,6-dimethyl-trans-2-heptenoyl coenzyme a ⇌ 3(s)-hydroxy-2(s),6-dimethyl-heptanoyl-coa | mitochondrion | - | G_100757947 | -
3HDHDMHPm: 3-hydroxyacyl-CoA dehydrogenase (dimethyl-heptanoyl-CoA) | nicotinamide adenine dinucleotide + 3(s)-hydroxy-2(s),6-dimethyl-heptanoyl-coa → proton + nicotinamide adenine dinucleotide - reduced + 3-oxo-(2s)-methylisocapryloyl-coa | mitochondrion | - | G_100757947 | -
PCACTDMHPm: acetyl-CoA C-acyltransferase (dimethyl-heptanoyl-CoA) | coenzyme a + 3-oxo-(2s)-methylisocapryloyl-coa → propanoyl-coa + 4-methyl-pentanoyl-coa | mitochondrion | - | G_100757558 or G_100765198 | -
ACOADMPm: acyl-CoA dehydrogenase (methyl-pentanoyl-CoA) | flavin adenine dinucleotide oxidized + 4-methyl-pentanoyl-coa → flavin adenine dinucleotide reduced + 4-methyl-trans-2-pentenoyl coenzyme a | mitochondrion | - | G_100759026 or G_100767527 or G_100770943 | -
3HADMPm: 3-hydroxyacyl-CoA dehydratase (methyl-pentanoyl-CoA) | h2o + 4-methyl-trans-2-pentenoyl coenzyme a ⇌ 3(s)-hydroxy-4-methyl-pentanoyl-coa | mitochondrion | - | G_100757947 | -
3HDHMPm: 3-hydroxyacyl-CoA dehydrogenase (methyl-pentanoyl-CoA) | nicotinamide adenine dinucleotide + 3(s)-hydroxy-4-methyl-pentanoyl-coa → proton + nicotinamide adenine dinucleotide - reduced + 3-oxo-4-methyl-pentanoyl-coa | mitochondrion | - | G_100757947 | -
ACACTMPm: acetyl-CoA C-acyltransferase (methyl-pentanoyl-CoA) | coenzyme a + 3-oxo-4-methyl-pentanoyl-coa → acetyl-coa + isobutyryl-coa | mitochondrion | - | G_100765829 or G_100758239 | -
RE3184M: Medium-Chain Acyl Coenzyme A Dehydrogenase | flavin adenine dinucleotide oxidized + 4,8 dimethylnonanoyl-coa ⇌ flavin adenine dinucleotide reduced + 4(r),8-dimethyl-trans-2-nonenoyl coenzyme a | mitochondrion | - | G_100763159 or G_100759026 or G_100766828 or G_100763073 | -
FA100ACPH: fatty-acyl-ACP hydrolase (n-C10:0) | h2o + decanoyl-acp → proton + decanoate (n-c10:0) + acyl carrier protein | cytosol | - | G_100755723 | -
FACOAL100i: fatty-acid--CoA ligase (n-C10:0) | atp c10h12n5o13p3 + coenzyme a + decanoate (n-c10:0) → amp c10h12n5o7p + diphosphate + decanoyl-coa (n-c10:0coa) | cytosol | - | G_100751492 or G_100752583 | -
ACOATE100: acyl-CoA thioesterase (C10:0) | h2o + decanoyl-coa (n-c10:0coa) → proton + coenzyme a + decanoate (n-c10:0) | cytosol | - | G_100755154 or G_100758652 or G_100769809 | -
FA140ACPH: fatty-acyl-ACP hydrolase | h2o + myristoyl-acp (n-c14:0acp) → proton + tetradecanoate (n-c14:0) + acyl carrier protein | cytosol | - | G_100689207 or G_100755723 | -
FA40ACPH: fatty-acyl-ACP hydrolase | h2o + butyryl-acp (n-c4:0acp) → proton + butyrate (n-c4:0) + acyl carrier protein | cytosol | - | G_100755723 | -
FA80ACPH: fatty-acyl-ACP hydrolase (n-C8:0) | h2o + octanoyl-acp → proton + octanoate (n-c8:0) + acyl carrier protein | cytosol | - | G_100755723 | -
FACOAL80i: fatty-acid--CoA ligase (octanoate) | atp c10h12n5o13p3 + coenzyme a + octanoate (n-c8:0) → amp c10h12n5o7p + diphosphate + octenoyl coenzyme a | cytosol | - | G_100767739 or G_100767354 or G_100751305 or G_100768417 | -
ACOATE80: acyl-CoA thioesterase (C8:0) | h2o + octenoyl coenzyme a → proton + coenzyme a + octanoate (n-c8:0) | cytosol | - | G_100755154 or G_100758652 | -
FACOAL1811x: fatty-acid--CoA ligase (n-C18:12) | coenzyme a + atp c10h12n5o13p3 + trans-vaccenate → diphosphate + amp c10h12n5o7p + cis-vaccenoyl CoA | peroxisome | - | G_100751492 or G_100752583 or G_100760496 or G_100773264 or G_100762894 or G_100754767 or G_100773126 or G_100773414 | -
HMR_3360: Acyl Coenzyme A Oxidase | o2 + cis-vaccenoyl CoA → hydrogen peroxide + (2E,9Z)-octadecadienoyl-CoA(4-) | peroxisome | - | G_100767060 or G_100689199 | -
FACOAL200x: fatty-acid--CoA ligase (n-C20:0) | coenzyme a + atp c10h12n5o13p3 + arachidate → diphosphate + amp c10h12n5o7p + arachidyl coenzyme a | peroxisome | - | G_100751492 or G_100752583 or G_100760496 or G_100773264 or G_100762894 or G_100773126 or G_100773414 | -
FACOAL205x: fatty-acid--CoA ligase (n-C20:5) | coenzyme a + atp c10h12n5o13p3 + 5,8,11,14,17-eicosapentenoic acid → diphosphate + amp c10h12n5o7p + timnodonyl coenzyme a | peroxisome | - | G_100751492 or G_100752583 or G_100760496 or G_100762894 or G_100754767 or G_100773126 or G_100773414 | -